# Biosynthesis of unsaturated fatty acids - Klebsiella aerogenes EA1509E
KEGG pathway ear01040
Organism: Klebsiella aerogenes EA1509E (Prokaryotes > Bacteria > Enterobacteria > Klebsiella)
The steps and any description are KEGG's general ones. This genome's genes are matched to them by orthology.
Class: Metabolism > Lipid metabolism

Reactions
* Palmitoyl-CoA => Hexadecanoic acid. Palmitoyl-CoA + H2O <=> CoA + Hexadecanoic acid (R01274, EC 3.1.2.2, 3.1.2.20, 3.1.2.-). Catalysed by acyl-CoA thioesterase I: CCG31358; acyl-CoA thioesterase II: CCG31406; acyl-CoA thioesterase: CCG29638.
